GCA_000297775.1 (dienerlab/2026_strain_course): CMP-legionaminate biosynthesis I
Organism: an organism or community that the file does not name
3 reactions and 3 genes.

- L-Glutamine + D-fructose-6-phosphate ⇌ L-Glutamate + D-Glucosamine phosphate in the cytosol. L-glutamine:D-fructose-6-phosphate isomerase (deaminating) (EC 2.6.1.16), encoded by JH815514_1_287. KEGG R00768; MetaNetX MNXR106675.
- L-Glutamine + 6-O-phosphonato-beta-D-fructofuranose ⇌ L-Glutamate + D-Glucosamine phosphate in the cytosol. L-glutamine:D-fructose-6-phosphate isomerase (deaminating) (EC 2.6.1.16), encoded by JH815514_1_287.
- D-Glucosamine1-phosphate ⇌ D-Glucosamine phosphate in the cytosol. D-Glucosamine 1-phosphate 1,6-phosphomutase (EC 5.4.2.10), encoded by JH815514_1_109 or JH815522_1_65. KEGG R02060; MetaNetX MNXR102526.